AGORA2 Escherichia coli MS 115 1: Inositol phosphate metabolism
Organism: Escherichia coli MS 115 1
9 reactions and 9 genes.

- H2O + 1-phosphatidyl-1D-myo-inositol 3,4-bisphosphate(5-) => 1-phosphatidyl-1D-myo-inositol 3-phosphate(3-) + phosphate in the cytosol. 1-Phosphatidyl-1D-Myo-Inositol-3, 4-Bisphosphate 4-Phosphohydrolase (EC 3.1.3.66), encoded by HMPREF9540_RS20260.
- ATP + 1D-myo-inositol 1,4,5-trisphosphate(6-) => ADP + H+ + 1D-myo-inositol 1,3,4,5-tetrakisphosphate(8-) in the cytosol. Inositol-1, 4, 5-Trisphosphate 3-Kinase, encoded by WP_050596835.1 or HMPREF9540_RS01950.
- H2O + 1D-myo-inositol 1-phosphate(2-) => myo-inositol + phosphate in the cytosol. Myo-Inositol 1-Phosphatase (EC 3.1.3.25), encoded by HMPREF9540_RS03445.
- H2O + 1D-myo-Inositol 3,4-bisphosphate => 1D-myo-inositol 3-phosphate(2-) + phosphate in the cytosol. Inositol-3, 4-Bisphosphate 4-Phosphatase (EC 3.1.3.66), encoded by HMPREF9540_RS20260.
- H2O + 1D-myo-inositol 3-phosphate(2-) => myo-inositol + phosphate in the cytosol. Myo-Inositol 3-Phosphatase (EC 3.1.3.25), encoded by HMPREF9540_RS03445.
- H2O + 1D-myo-inositol 4-phosphate(2-) => myo-inositol + phosphate in the cytosol. Myo-Inositol 4-Phosphatase (EC 3.1.3.25), encoded by HMPREF9540_RS03445.
- H2O + myo-inositol hexakisphosphate(12-) <=> myo-inositol 1,3,4,5,6-pentakisphosphate(10-) + phosphate in the cytosol. myo-Inositol-hexakisphosphate 6-phosphohydrolase, encoded by HMPREF9540_RS14045 or WP_001132956.1.
- H2O + 1-phosphatidyl-1D-myo-inositol 3,4,5-trisphosphate(7-) <=> phosphatidylinositol 4,5-bisphosphate + phosphate in the cytosol. Phosphatidylinositol-3,4,5-trisphosphate 3-phosphohydrolase, encoded by WP_000491501.1.
- ATP + 1-phosphatidyl-1D-myo-inositol 4-phosphate(3-) <=> ADP + H+ + phosphatidylinositol 4,5-bisphosphate in the cytosol. ATP:1-phosphatidyl-1D-myo-inositol-4-phosphate 5-phosphotransferase, encoded by WP_000193393.1 or WP_000818618.1.